Glycine and Serine Metabolism in Selenomonas bovis DSM 23594
Subsystem of EMBL GEMs Selenomonas bovis DSM 23594, a genome-scale metabolic model of Selenomonas bovis DSM 23594. It holds 8 reactions and 8 genes.
The model file names no subsystems; reactions are grouped by the subsystem or pathway that their identifiers have in BiGG, VMH, KEGG or MetaCyc, so a group may be only a fragment of its pathway.

reaction | equation | compartment | EC | gene rule | PMID
AGTi: Alanine glyoxylate aminotransferase  irreversible | L-Alanine + Glyoxylate <=> Glycine + Pyruvate | cytosol | 2.6.1.44 | WP_019542262.1 | -
GHMT2r: Glycine hydroxymethyltransferase, reversible | L-Serine + 5,6,7,8-Tetrahydrofolate <=> Glycine + H2O + 5,10-Methylenetetrahydrofolate | cytosol | 2.1.2.1 | WP_019542192.1 | -
GLYAT: Glycine C-acetyltransferase | Acetyl-CoA + Glycine <=> L-2-Amino-3-oxobutanoate + Coenzyme A | cytosol | 2.3.1.37 | - | -
GLYCK2: Glycerate kinase | ATP + (R)-Glycerate => D-Glycerate 2-phosphate + ADP + H+ | cytosol | 2.7.1.31 | - | -
PGCD: Phosphoglycerate dehydrogenase | 3-Phospho-D-glycerate + Nicotinamide adenine dinucleotide => 3-Phosphohydroxypyruvate + H+ + Nicotinamide adenine dinucleotide - reduced | cytosol | 1.1.1.95 | WP_019542428.1 | -
PSERT: Phosphoserine transaminase | 3-Phosphohydroxypyruvate + L-Glutamate => 2-Oxoglutarate + O-Phospho-L-serine | cytosol | 2.6.1.52 | WP_019542429.1 | -
PSP_L: Phosphoserine phosphatase (L-serine) | H2O + O-Phospho-L-serine => Phosphate + L-Serine | cytosol | 3.1.3.3 | WP_019543128.1 | -
SERD_L: L-serine deaminase | L-Serine => Ammonium + Pyruvate | cytosol | 4.3.1.19 | WP_019543051.1 or (WP_019541579.1 and WP_019541580.1) | -